Biosynthesis of secondary metabolites in Yarrowia lipolytica (part 2 of 4)
Subsystem of v4.1.2 (Halion1/dFBA-Y.lipo), a genome-scale metabolic model of Yarrowia lipolytica. It holds 401 reactions and 246 genes.

103. argininosuccinate synthase, EC 6.3.4.5
   ATP + L-aspartate + L-citrulline <-> (N(omega)-L-arginino)succinic acid + AMP + diphosphate + H+  (cytoplasm)
   Evidence: PMID 35347
   Note: Identified by MENECO to produce biomass components

104. ornithine decarboxylase, EC 4.1.1.17
   H+ + ornithine -> CO2 + putrescine  (cytoplasm)
   Genes: YALI0B11330g
   Note: Reaction included due to bidirectional BLAST with S. cerevisiae gene, added by getModelFromHomology

105. histidinol-phosphatase, EC 3.1.3.15
   H2O + L-histidinol phosphate -> phosphate + L-histidinol  (cytoplasm)
   Genes: YALI0E05049g
   Note: Identified by MENECO to produce biomass components

106. histidinol dehydrogenase, EC 1.1.1.23, 3.5.4.19, 3.6.1.31
   H2O + 2 NAD + L-histidinol -> 3 H+ + L-histidine + 2 NADH  (cytoplasm)
   Genes: YALI0A15950g
   Note: Reaction included due to bidirectional BLAST with S. cerevisiae gene, added by getModelFromHomology

107. L-aminoadipate-semialdehyde dehydrogenase (NADPH), EC 1.2.1.31, 1.2.1.95, 2.7.8.7
   ATP + H+ + L-2-aminoadipate + NADPH -> AMP + diphosphate + L-allysine + NADP(+)  (cytoplasm)
   Genes: YALI0E06457g and YALI0E09306g
   Evidence: PMID 3928261
   Note: Reaction included due to orthology with S. cerevisiae gene, added by getModelFromHomology

108. shikimate kinase, EC 1.1.1.25, 2.5.1.19, 2.7.1.71, 4.2.1.10, 4.2.3.4
   ATP + shikimate -> 3-phosphoshikimic acid + ADP + H+  (cytoplasm)
   Genes: YALI0F12639g
   Evidence: PMID 6355828
   Note: Reaction included due to orthology and bidirectional BLAST with S. cerevisiae gene, added by getModelFromHomology

109. transaldolase, EC 2.2.1.2
   glyceraldehyde 3-phosphate + sedoheptulose 7-phosphate <-> D-erythrose 4-phosphate + D-fructose 6-phosphate  (cytoplasm)
   Genes: YALI0F15587g
   Evidence: PMID 8300619
   Note: Reaction included due to orthology and bidirectional BLAST with S. cerevisiae gene, added by getModelFromHomology

110. transketolase 2, EC 2.2.1.1
   D-erythrose 4-phosphate + D-xylulose 5-phosphate <-> D-fructose 6-phosphate + glyceraldehyde 3-phosphate  (cytoplasm)
   Genes: YALI0E06479g
   Note: Reaction included due to orthology and bidirectional BLAST with S. cerevisiae gene, added by getModelFromHomology

111. glucose-6-phosphate isomerase, EC 5.3.1.9
   D-glucose 6-phosphate <-> D-fructose 6-phosphate  (cytoplasm)
   Genes: YALI0F07711g
   Evidence: PMID 8435847
   Note: Reaction included due to orthology and bidirectional BLAST with S. cerevisiae gene, added by getModelFromHomology

112. mannose-6-phosphate isomerase, EC 5.3.1.8
   D-mannose 6-phosphate <-> D-fructose 6-phosphate  (cytoplasm)
   Genes: YALI0B18348g
   Note: Reaction included due to orthology and bidirectional BLAST with S. cerevisiae gene, added by getModelFromHomology

113. phosphofructokinase, EC 2.7.1.11
   ATP + D-fructose 6-phosphate -> ADP + D-fructose 1,6-bisphosphate + H+  (cytoplasm)
   Genes: YALI0D16357g and YALI0D16357g
   Evidence: PMID 3007939
   Note: Reaction included due to bidirectional BLAST with S. cerevisiae gene, added by getModelFromHomology

114. fructose-bisphosphatase, EC 3.1.3.11
   D-fructose 1,6-bisphosphate + H2O -> D-fructose 6-phosphate + phosphate  (cytoplasm)
   Genes: YALI0A15972g
   Note: Reaction included due to orthology and bidirectional BLAST with S. cerevisiae gene, added by getModelFromHomology

115. glyceraldehyde-3-phosphate dehydrogenase, EC 1.2.1.12
   glyceraldehyde 3-phosphate + NAD + phosphate <-> 1,3-bisphospho-D-glycerate + H+ + NADH  (cytoplasm)
   Genes: YALI0C06369g
   Evidence: PMID 3905788
   Note: Reaction included due to orthology and bidirectional BLAST with S. cerevisiae gene, added by getModelFromHomology

116. diphosphoglyceromutase, EC 5.4.2.11
   1,3-bisphospho-D-glycerate <-> 2,3-bisphospho-D-glyceric acid + H+  (cytoplasm)
   Genes: YALI0B02728g
   Evidence: PMID 6313356
   Note: Reaction included due to orthology and bidirectional BLAST with S. cerevisiae gene, added by getModelFromHomology

117. phosphoglycerate kinase, EC 2.7.2.3
   1,3-bisphospho-D-glycerate + ADP <-> 3-phosphoglycerate + ATP  (cytoplasm)
   Genes: YALI0D12400g
   Evidence: PMID 6347186
   Note: Reaction included due to bidirectional BLAST with S. cerevisiae gene, added by getModelFromHomology

118. phosphoglycerate mutase, EC 5.4.2.11
   3-phosphoglycerate <-> 2-phospho-D-glyceric acid  (cytoplasm)
   Genes: YALI0B02728g
   Evidence: PMID 3033435
   Note: Reaction included due to orthology and bidirectional BLAST with S. cerevisiae gene, added by getModelFromHomology

119. transketolase 1, EC 2.2.1.1
   D-xylulose 5-phosphate + ribose-5-phosphate <-> glyceraldehyde 3-phosphate + sedoheptulose 7-phosphate  (cytoplasm)
   Genes: YALI0E06479g
   Evidence: PMID 8268320
   Note: Reaction included due to orthology and bidirectional BLAST with S. cerevisiae gene, added by getModelFromHomology

120. triose-phosphate isomerase, EC 5.3.1.1
   dihydroxyacetone phosphate <-> glyceraldehyde 3-phosphate  (cytoplasm)
   Genes: YALI0F05214g
   Evidence: PMID 6759603
   Note: Reaction included due to orthology and bidirectional BLAST with S. cerevisiae gene, added by getModelFromHomology

121. phosphofructokinase (s7p), EC 2.7.1.11
   ATP + sedoheptulose 7-phosphate -> ADP + H+ + sedoheptulose 1,7-bisphosphate  (cytoplasm)
   Genes: YALI0D16357g and YALI0D16357g
   Note: Reaction included due to bidirectional BLAST with S. cerevisiae gene, added by getModelFromHomology

122. sedoheptulose bisphosphatase, EC 3.1.3.37
   sedoheptulose 1,7-bisphosphate -> phosphate + sedoheptulose 7-phosphate  (cytoplasm)
   Genes: YALI0D09229g
   Evidence: PMID 21663798, 22672422
   Note: Reaction included due to orthology and bidirectional BLAST with S. cerevisiae gene, added by getModelFromHomology

123. ATP phosphoribosyltransferase, EC 2.4.2.17
   ATP + PRPP -> diphosphate + 5-phosphoribosyl-ATP  (cytoplasm)
   Genes: YALI0C05170g
   Note: Reaction included due to bidirectional BLAST with S. cerevisiae gene, added by getModelFromHomology

124. phosphoribosyl-ATP pyrophosphatase, EC 1.1.1.23, 3.5.4.19, 3.6.1.31
   H2O + 5-phosphoribosyl-ATP -> diphosphate + H+ + 1-(5-phosphoribosyl)-5'-AMP  (cytoplasm)
   Genes: YALI0A15950g
   Note: Reaction included due to bidirectional BLAST with S. cerevisiae gene, added by getModelFromHomology

125. phosphoribosyl-AMP cyclohydrolase, EC 1.1.1.23, 3.5.4.19, 3.6.1.31
   H2O + 1-(5-phosphoribosyl)-5'-AMP -> 1-(5-phospho-D-ribosyl)-5-[(5-phospho-D-ribosylamino)methylideneamino]imidazole-4-carboxamide  (cytoplasm)
   Genes: YALI0A15950g
   Evidence: PMID 7049842
   Note: Reaction included due to bidirectional BLAST with S. cerevisiae gene, added by getModelFromHomology

126. 1-(5-phosphoribosyl)-5-[(5-phosphoribosylamino)methylideneamino)imidazole-4-carboxamide isomerase, EC 5.3.1.16
   1-(5-phospho-D-ribosyl)-5-[(5-phospho-D-ribosylamino)methylideneamino]imidazole-4-carboxamide -> 5-[(5-phospho-1-deoxy-D-ribulos-1-ylamino)methylideneamino]-1-(5-phospho-D-ribosyl)imidazole-4-carboxamide  (cytoplasm)
   Genes: YALI0F05192g
   Note: Reaction included due to orthology and bidirectional BLAST with S. cerevisiae gene, added by getModelFromHomology

127. Imidazole-glycerol-3-phosphate synthase, EC 2.4.2.-, 4.1.3.-
   5-[(5-phospho-1-deoxy-D-ribulos-1-ylamino)methylideneamino]-1-(5-phospho-D-ribosyl)imidazole-4-carboxamide + L-glutamine -> AICAR + D-erythro-1-(imidazol-4-yl)glycerol 3-phosphate + H+ + L-glutamate  (cytoplasm)
   Genes: YALI0C07128g
   Note: Reaction included due to orthology and bidirectional BLAST with S. cerevisiae gene, added by getModelFromHomology

128. imidazoleglycerol-phosphate dehydratase, EC 4.2.1.19
   D-erythro-1-(imidazol-4-yl)glycerol 3-phosphate -> 3-(imidazol-4-yl)-2-oxopropyl dihydrogen phosphate + H2O  (cytoplasm)
   Genes: YALI0E33957g
   Note: Reaction included due to orthology and bidirectional BLAST with S. cerevisiae gene, added by getModelFromHomology

129. guanine phosphoribosyltransferase, EC 2.4.2.8
   guanine + PRPP -> diphosphate + GMP  (cytoplasm)
   Genes: YALI0E16753g
   Note: Reaction included due to orthology and bidirectional BLAST with S. cerevisiae gene, added by getModelFromHomology

130. hypoxanthine phosphoribosyltransferase (Hypoxanthine), EC 2.4.2.8
   hypoxanthine + PRPP -> diphosphate + IMP  (cytoplasm)
   Genes: YALI0E16753g
   Note: Reaction included due to orthology and bidirectional BLAST with S. cerevisiae gene, added by getModelFromHomology

131. phosphoribosylpyrophosphate amidotransferase, EC 2.4.2.14
   H2O + L-glutamine + PRPP -> 5-phosphoribosylamine + diphosphate + L-glutamate  (cytoplasm)
   Genes: YALI0B15304g
   Note: Reaction included due to orthology and bidirectional BLAST with S. cerevisiae gene, added by getModelFromHomology

132. ribulose 5-phosphate 3-epimerase, EC 5.1.3.1
   D-ribulose 5-phosphate <-> D-xylulose 5-phosphate  (cytoplasm)
   Genes: YALI0C11880g
   Evidence: PMID 9032985
   Note: Reaction included due to orthology and bidirectional BLAST with S. cerevisiae gene, added by getModelFromHomology

133. isopentenyl-diphosphate D-isomerase, EC 5.3.3.2
   isopentenyl diphosphate <-> prenyl diphosphate  (cytoplasm)
   Genes: YALI0F04015g
   Note: Reaction included due to orthology and bidirectional BLAST with S. cerevisiae gene, added by getModelFromHomology

134. mevalonate kinase (ctp), EC 2.7.1.36
   (R)-mevalonate + CTP -> (R)-5-phosphomevalonic acid + CDP + H+  (cytoplasm)
   Genes: YALI0B16038g
   Note: Reaction included due to orthology with S. cerevisiae gene, added by getModelFromHomology

135. nucleoside diphosphate kinase, EC 2.7.4.6
   ATP + CDP -> ADP + CTP  (cytoplasm)
   Genes: YALI0F09229g
   Note: Reaction included due to orthology with S. cerevisiae gene, added by getModelFromHomology

136. mevalonate kinase (gtp), EC 2.7.1.36
   (R)-mevalonate + GTP -> (R)-5-phosphomevalonic acid + GDP + H+  (cytoplasm)
   Genes: YALI0B16038g
   Note: Reaction included due to orthology with S. cerevisiae gene, added by getModelFromHomology

137. mevalonate kinase (UTP), EC 2.7.1.36
   (R)-mevalonate + UTP -> (R)-5-phosphomevalonic acid + H+ + UDP  (cytoplasm)
   Genes: YALI0B16038g
   Note: Reaction included due to orthology with S. cerevisiae gene, added by getModelFromHomology

138. acetyl-CoA carboxylase, reaction, EC 6.3.4.14
   acetyl-CoA + ATP + bicarbonate -> ADP + H+ + malonyl-CoA + phosphate  (cytoplasm)
   Genes: YALI0E30591g and YALI0C11407g
   Note: Reaction included due to orthology and bidirectional BLAST with S. cerevisiae gene, added by getModelFromHomology

139. malate synthase, EC 2.3.3.9
   acetyl-CoA + glyoxylate + H2O -> (S)-malate + CoA + H+  (cytoplasm)
   Genes: YALI0D19140g or YALI0E15708g

140. 2-deoxy-D-arabino-heptulosonate 7-phosphate synthetase, EC 2.5.1.54
   D-erythrose 4-phosphate + H2O + phosphoenolpyruvate -> 7-phospho-2-dehydro-3-deoxy-D-arabino-heptonic acid + phosphate  (mitochondrion)
   Genes: YALI0B20020g or YALI0C06952g

141. 2-hexaprenyl-6-methoxyphenol monooxygenase, EC 1.14.13.-, 2.1.1.114, 2.1.1.201, 2.1.1.64, 2.7.-.-
   2-hexaprenyl-6-methoxyphenol + oxygen -> 2-hexaprenyl-6-methoxy-1,4-benzoquinone + H2O  (mitochondrion)
   Genes: YALI0F27247g and YALI0B15664g and YALI0A09042g and YALI0F27313g and YALI0C18205g and YALI0B15884g and YALI0E15224g
   Evidence: PMID 15792955
   Note: Reaction included due to orthology and bidirectional BLAST with S. cerevisiae gene, added by getModelFromHomology, manual curated grRules

142. 2-hexaprenyl-6-methoxy-1,4-benzoquinone methyltransferase, EC 1.14.13.-, 2.1.1.114, 2.1.1.201, 2.1.1.64, 2.7.-.-
   2-hexaprenyl-6-methoxy-1,4-benzoquinone + S-adenosyl-L-methionine -> 2-hexaprenyl-6-methoxy-3-methyl-1,4-benzoquinone + H+ + S-adenosyl-L-homocysteine  (mitochondrion)
   Genes: YALI0F27247g and YALI0B15664g and YALI0A09042g and YALI0F27313g and YALI0C18205g and YALI0B15884g and YALI0E15224g
   Evidence: PMID 15792955
   Note: Reaction included due to orthology and bidirectional BLAST with S. cerevisiae gene, added by getModelFromHomology, manual curated grRules

143. quinone oxidoreductase, EC 1.14.13.-, 2.1.1.114, 2.1.1.201, 2.1.1.64, 2.7.-.-
   2-hexaprenyl-6-methoxy-3-methyl-1,4-benzoquinone + H+ + NADH + oxygen -> 2-hexaprenyl-5-hydroxy-6-methoxy-3-methyl-1,4-benzoquinone + H2O + NAD  (mitochondrion)
   Genes: YALI0F27247g and YALI0B15664g and YALI0A09042g and YALI0F27313g and YALI0C18205g and YALI0B15884g and YALI0E15224g
   Note: Reaction included due to orthology and bidirectional BLAST with S. cerevisiae gene, added by getModelFromHomology, manual curated grRules

144. hexaprenyldihydroxybenzoate methyltransferase, EC 1.14.13.-, 2.1.1.114, 2.1.1.201, 2.1.1.64, 2.7.-.-
   2-hexaprenyl-5-hydroxy-6-methoxy-3-methyl-1,4-benzoquinone + H+ + S-adenosyl-L-methionine -> S-adenosyl-L-homocysteine + ubiquinol-6  (mitochondrion)
   Genes: YALI0F27247g and YALI0B15664g and YALI0A09042g and YALI0F27313g and YALI0C18205g and YALI0B15884g and YALI0E15224g
   Note: Reaction included due to orthology and bidirectional BLAST with S. cerevisiae gene, added by getModelFromHomology, manual curated grRules

145. 2-oxo-4-methyl-3-carboxypentanoate decarboxylation, EC 2.6.1.42
   (2S)-2-isopropyl-3-oxosuccinate + H+ -> 4-methyl-2-oxopentanoate + CO2  (mitochondrion)
   Genes: YALI0D01265g
   Note: Reaction included due to orthology and bidirectional BLAST with S. cerevisiae gene, added by getModelFromHomology

146. leucine transaminase, EC 2.6.1.42
   2-oxoglutarate + L-leucine <-> 4-methyl-2-oxopentanoate + L-glutamate  (mitochondrion)
   Genes: YALI0D01265g
   Evidence: PMID 8798704
   Note: Reaction included due to orthology and bidirectional BLAST with S. cerevisiae gene, added by getModelFromHomology

147. acteylornithine transaminase, EC 2.6.1.11
   2-acetamido-5-oxopentanoate + L-glutamate -> 2-oxoglutarate + N(2)-acetyl-L-ornithine  (mitochondrion)
   Genes: YALI0D22847g
   Note: Reaction included due to orthology and bidirectional BLAST with S. cerevisiae gene, added by getModelFromHomology

148. isoleucine transaminase, EC 2.6.1.42
   2-oxoglutarate + L-isoleucine <-> (S)-3-methyl-2-oxopentanoate + L-glutamate  (mitochondrion)
   Genes: YALI0D01265g
   Evidence: PMID 8798704
   Note: Reaction included due to orthology and bidirectional BLAST with S. cerevisiae gene, added by getModelFromHomology

149. aspartate transaminase, EC 2.6.1.1
   L-glutamate + oxaloacetate -> 2-oxoglutarate + L-aspartate  (mitochondrion)
   Genes: YALI0B02178g or YALI0F29337g
   Evidence: PMID 1482685
   Note: Reaction included due to orthology with S. cerevisiae gene

150. L-erythro-4-hydroxyglutamate:2-oxoglutarate aminotransferase, EC 2.6.1.1
   2-oxoglutarate + erythro-4-hydroxy-L-glutamic acid -> L-glutamate + 4-hydroxy-2-oxoglutarate  (mitochondrion)
   Genes: YALI0B02178g or YALI0F29337g
   Note: Reaction included due to orthology with S. cerevisiae gene

151. glutamyl-tRNA synthetase, EC 6.1.1.17
   ATP + L-glutamate + tRNA(Glu), mitchondrial -> AMP + diphosphate + Glu-tRNA(Glu)  (mitochondrion)
   Genes: YALI0E17919g
   Evidence: PMID 7607232
   Note: Reaction included due to orthology and bidirectional BLAST with S. cerevisiae gene, added by getModelFromHomology

152. N-acteylglutamate synthase, EC 2.3.1.1, 2.3.1.35
   acetyl-CoA + L-glutamate -> CoA + H+ + N-acetyl-L-glutamate  (mitochondrion)
   Genes: YALI0E13057g
   Note: Reaction included due to bidirectional BLAST with S. cerevisiae gene, added by getModelFromHomology

153. acetylglutamate kinase, EC 1.2.1.38, 2.7.2.8
   ATP + N-acetyl-L-glutamate -> ADP + N-acetyl-L-gamma-glutamyl phosphate  (mitochondrion)
   Genes: YALI0B17666g
   Note: Reaction included due to orthology and bidirectional BLAST with S. cerevisiae gene, added by getModelFromHomology

154. N-acetyl-g-glutamyl-phosphate reductase, EC 1.2.1.38, 2.7.2.8
   H+ + N-acetyl-L-gamma-glutamyl phosphate + NADPH -> 2-acetamido-5-oxopentanoate + NADP(+) + phosphate  (mitochondrion)
   Genes: YALI0B17666g
   Note: Reaction included due to orthology and bidirectional BLAST with S. cerevisiae gene, added by getModelFromHomology

155. aldehyde dehydrogenase (acetylaldehyde, NADP), EC 1.2.1.5
   acetaldehyde + H2O + NADP(+) -> acetate + 2 H+ + NADPH  (mitochondrion)
   Genes: YALI0C03025g or YALI0D07942g or YALI0E00264g or YALI0F04444g
   Evidence: PMID 15256563
   Note: Reaction included due to orthology with S. cerevisiae gene, added by getModelFromHomology

156. acetyl-CoA synthetase, EC 6.2.1.1
   acetate + ATP + CoA -> acetyl-CoA + AMP + diphosphate  (mitochondrion)
   Genes: YALI0F05962g
   Note: Reaction included due to bidirectional BLAST with S. cerevisiae gene, added by getModelFromHomology

157. 2-isopropylmalate synthase, EC 2.3.3.13
   3-methyl-2-oxobutanoate + acetyl-CoA + H2O -> CoA + H+ + 2-isopropylmalate  (mitochondrion)
   Genes: YALI0B07447g
   Evidence: PMID 6090272
   Note: Reaction included due to bidirectional BLAST with S. cerevisiae gene, added by getModelFromHomology

158. acetyl-CoA C-acetyltransferase, EC 2.3.1.9
   2 acetyl-CoA -> acetoacetyl-CoA + CoA  (mitochondrion)
   Genes: YALI0B08536g or YALI0E11099g

159. hydroxymethylglutaryl CoA synthase, EC 2.3.3.10
   acetoacetyl-CoA + acetyl-CoA + H2O -> 3-hydroxy-3-methylglutaryl-CoA + CoA + H+  (mitochondrion)
   Genes: YALI0F30481g
   Note: Reaction included due to orthology and bidirectional BLAST with S. cerevisiae gene, added by getModelFromHomology

160. acetyl-Coa carboxylase, EC 6.3.4.14, 6.4.1.2
   acetyl-CoA + ATP + bicarbonate -> ADP + H+ + phosphate + malonyl-CoA  (mitochondrion)
   Genes: YALI0C11407g
   Evidence: PMID 14761959
   Note: Reaction included due to bidirectional BLAST with S. cerevisiae gene, added by getModelFromHomology

161. citrate synthase, EC 2.3.3.1
   acetyl-CoA + H2O + oxaloacetate -> citrate + CoA + H+  (mitochondrion)
   Genes: YALI0E00638g or YALI0E02684g
   Evidence: PMID 9140965
   Note: Reaction included due to orthology and bidirectional BLAST with S. cerevisiae gene, added by getModelFromHomology

162. citrate to cis-aconitate(3-), EC 4.2.1.3
   citrate <-> cis-aconitate + H2O  (mitochondrion)
   Genes: YALI0D09361g or YALI0E14949g
   Evidence: PMID 21623372

163. cis-aconitate(3-) to isocitrate, EC 4.2.1.3
   cis-aconitate + H2O <-> isocitrate  (mitochondrion)
   Genes: YALI0D09361g or YALI0E14949g
   Evidence: PMID 21623372

164. isocitrate dehydrogenase (NAD+), EC 1.1.1.41
   isocitrate + NAD -> 2-oxoglutarate + CO2 + NADH  (mitochondrion)
   Genes: YALI0D06303g or (YALI0E05137g and YALI0D06303g) or YALI0E05137g
   Evidence: PMID 1644826

165. oxoglutarate dehydrogenase (lipoamide), EC 1.2.4.2, 1.8.1.4, 2.3.1.61
   2-oxoglutarate + H+ + lipoamide -> CO2 + S(8)-succinyldihydrolipoamide  (mitochondrion)
   Genes: YALI0E16929g and YALI0D20768g and YALI0E33517g
   Evidence: PMID 10224250
   Note: Reaction included due to bidirectional BLAST with S. cerevisiae gene, added by getModelFromHomology

166. oxoglutarate dehydrogenase (dihydrolipoamide S-succinyltransferase), EC 1.2.4.2, 1.8.1.4, 2.3.1.61
   CoA + S(8)-succinyldihydrolipoamide -> dihydrolipoamide + succinyl-CoA  (mitochondrion)
   Genes: YALI0E16929g and YALI0D20768g and YALI0E33517g
   Evidence: PMID 2178788
   Note: Reaction included due to bidirectional BLAST with S. cerevisiae gene, added by getModelFromHomology

167. glycine-cleavage complex (lipoamide), EC 1.2.4.2, 1.4.4.2, 1.8.1.4, 2.1.2.10, 2.3.1.61
   dihydrolipoamide + NAD -> H+ + lipoamide + NADH  (mitochondrion)
   Genes: YALI0E00242g and YALI0F02849g and YALI0D20768g and YALI0A09856g
   Note: Reaction included due to orthology and bidirectional BLAST with S. cerevisiae gene, added by getModelFromHomology, manual curated grRules

168. glycine-cleavage complex (lipoamide), EC 1.4.4.2, 1.8.1.4, 2.1.2.10
   H+ + L-glycine + lipoamide -> CO2 + S(8)-aminomethyldihydrolipoamide  (mitochondrion)
   Genes: YALI0E00242g and YALI0F02849g and YALI0D20768g and YALI0A09856g
   Note: Reaction included due to orthology and bidirectional BLAST with S. cerevisiae gene, added by getModelFromHomology, manual curated grRules

169. glycine-cleavage system (lipoamide), EC 1.4.4.2, 1.8.1.4, 2.1.2.10
   S(8)-aminomethyldihydrolipoamide + THF -> 5,10-methylenetetrahydrofolate + ammonium + dihydrolipoamide  (mitochondrion)
   Genes: YALI0E00242g and YALI0F02849g and YALI0D20768g and YALI0A09856g
   Note: Reaction included due to orthology and bidirectional BLAST with S. cerevisiae gene, added by getModelFromHomology, manual curated grRules

170. 3-methyl-2-oxobutanoate hydroxymethyltransferase, EC 2.1.2.11
   3-methyl-2-oxobutanoate + 5,10-methylenetetrahydrofolate + H2O -> 2-dehydropantoate + THF  (mitochondrion)
   Genes: YALI0B18898g
   Note: Reaction included due to orthology and bidirectional BLAST with S. cerevisiae gene, added by getModelFromHomology

171. glycine cleavage system, EC 1.4.4.2, 1.8.1.4, 2.1.2.10
   L-glycine + NAD + THF -> 5,10-methylenetetrahydrofolate + ammonium + CO2 + NADH  (mitochondrion)
   Genes: YALI0E00242g and YALI0F02849g and YALI0D20768g and YALI0A09856g
   Note: Reaction included due to orthology and bidirectional BLAST with S. cerevisiae gene, added by getModelFromHomology, manual curated grRules

172. glycine hydroxymethyltransferase, EC 2.1.2.1
   L-serine + THF <-> 5,10-methylenetetrahydrofolate + H2O + L-glycine  (mitochondrion)
   Genes: YALI0D22484g or YALI0E16346g
   Evidence: PMID 22672422, 8852837

173. 5-aminolevulinate synthase, EC 2.3.1.37
   H+ + L-glycine + succinyl-CoA -> 5-aminolevulinate + CO2 + CoA  (mitochondrion)
   Genes: YALI0C06083g
   Note: Reaction included due to orthology and bidirectional BLAST with S. cerevisiae gene, added by getModelFromHomology

174. glycine-cleavage complex (lipoylprotein), EC 1.4.4.2, 1.8.1.4, 2.1.2.10
   H+ + L-glycine + lipoylprotein -> CO2 + S(8)-aminomethyldihydrolipoylprotein  (mitochondrion)
   Genes: YALI0E00242g and YALI0F02849g and YALI0D20768g and YALI0A09856g
   Note: Reaction included due to orthology and bidirectional BLAST with S. cerevisiae gene, added by getModelFromHomology, manual curated grRules

175. glycine-cleavage complex (lipoylprotein), EC 1.4.4.2, 1.8.1.4, 2.1.2.10
   S(8)-aminomethyldihydrolipoylprotein + THF -> 5,10-methylenetetrahydrofolate + ammonium + dihydrolipoylprotein  (mitochondrion)
   Genes: YALI0E00242g and YALI0F02849g and YALI0D20768g and YALI0A09856g
   Note: Reaction included due to orthology and bidirectional BLAST with S. cerevisiae gene, added by getModelFromHomology, manual curated grRules

176. glycine-cleavage complex (lipoylprotein), EC 1.4.4.2, 1.8.1.4, 2.1.2.10
   dihydrolipoylprotein + NAD -> H+ + lipoylprotein + NADH  (mitochondrion)
   Genes: YALI0E00242g and YALI0F02849g and YALI0D20768g and YALI0A09856g
   Note: Reaction included due to orthology and bidirectional BLAST with S. cerevisiae gene, added by getModelFromHomology, manual curated grRules

177. succinate-CoA ligase (ADP-forming), EC 6.2.1.5
   ADP + phosphate + succinyl-CoA -> ATP + CoA + succinate  (mitochondrion)
   Genes: YALI0D04741g and YALI0E24013g
   Evidence: PMID 9874242
   Note: Reaction included due to orthology and bidirectional BLAST with S. cerevisiae gene, added by getModelFromHomology

178. succinate dehydrogenase (ubiquinone-6), EC 1.3.5.1
   succinate + ubiquinone-6 <-> fumarate + ubiquinol-6  (mitochondrion)
   Genes: YALI0A14784g and YALI0D11374g and YALI0E29667g and YALI0D23397g
   Evidence: PMID 9929002
   Note: Reaction included due to orthology and bidirectional BLAST with S. cerevisiae gene, added by getModelFromHomology, manual curated grRules

179. fumarase, EC 4.2.1.2
   fumarate + H2O <-> (S)-malate  (mitochondrion)
   Genes: YALI0C06776g
   Evidence: PMID 9627400
   Note: Reaction included due to orthology and bidirectional BLAST with S. cerevisiae gene, added by getModelFromHomology

180. malate dehydrogenase, EC 1.1.1.37
   (S)-malate + NAD <-> H+ + NADH + oxaloacetate  (mitochondrion)
   Genes: YALI0D16753g or YALI0E14190g
   Evidence: PMID 9175438

181. 2-methylcitrate synthase, EC 2.3.3.1
   H2O + oxaloacetate + propionyl-CoA -> 2-methylcitrate + CoA + H+  (mitochondrion)
   Genes: YALI0E00638g or YALI0E02684g
   Evidence: PMID 16332871

182. valine transaminase, mitochondiral, EC 2.6.1.42
   2-oxoglutarate + L-valine <-> 3-methyl-2-oxobutanoate + L-glutamate  (mitochondrion)
   Genes: YALI0D01265g
   Evidence: PMID 9748245
   Note: Reaction included due to orthology and bidirectional BLAST with S. cerevisiae gene, added by getModelFromHomology

183. ornithine transacetylase, EC 2.3.1.1, 2.3.1.35
   L-glutamate + N(2)-acetyl-L-ornithine -> N-acetyl-L-glutamate + ornithine  (mitochondrion)
   Genes: YALI0E13057g
   Note: Reaction included due to bidirectional BLAST with S. cerevisiae gene, added by getModelFromHomology

184. isocitrate dehydrogenase, EC 1.1.1.42
   isocitrate + NADP(+) -> 2-oxoglutarate + CO2 + NADPH  (mitochondrion)
   Genes: YALI0F04095g
   Evidence: PMID 1989987, 8099357
   Note: Reaction included due to bidirectional BLAST with S. cerevisiae gene, added by getModelFromHomology

185. aldehyde dehydrogenase (indole-3-acetaldehyde, NADP), EC 1.2.1.5
   H2O + indol-3-ylacetaldehyde + NADP(+) -> 2 H+ + indole-3-acetate + NADPH  (mitochondrion)
   Genes: YALI0C03025g or YALI0D07942g or YALI0E00264g or YALI0F04444g
   Evidence: PMID 9675847
   Note: Reaction included due to orthology with S. cerevisiae gene, added by getModelFromHomology

186. 3-isopropylmalate dehydratase, EC 4.2.1.33
   (2R,3S)-3-isopropylmalate <-> 2-isopropylmaleic acid + H2O  (cytoplasm)
   Genes: YALI0B01364g
   Evidence: PMID 3071717
   Note: Reaction included due to orthology and bidirectional BLAST with S. cerevisiae gene, added by getModelFromHomology

187. 3-isopropylmalate dehydrogenase, EC 1.1.1.85
   (2R,3S)-3-isopropylmalate + NAD -> (2S)-2-isopropyl-3-oxosuccinate + H+ + NADH  (cytoplasm)
   Genes: YALI0C00407g
   Evidence: PMID 6297759
   Note: Identified by MENECO to produce biomass components

188. 2-oxo-4-methyl-3-carboxypentanoate decarboxylation, EC 2.6.1.42
   (2S)-2-isopropyl-3-oxosuccinate + H+ -> 4-methyl-2-oxopentanoate + CO2  (cytoplasm)
   Genes: YALI0F19910g
   Note: Reaction included due to orthology and bidirectional BLAST with S. cerevisiae gene, added by getModelFromHomology

189. 4-hydroxy-L-threonine synthase, EC 4.2.3.1
   H2O + 4-(phosphonooxy)-L-threonine -> phosphate + 4-hydroxy-L-threonine  (cytoplasm)
   Genes: YALI0F23221g
   Evidence: PMID 8082795
   Note: Reaction included due to bidirectional BLAST with S. cerevisiae gene, added by getModelFromHomology

190. acetyl-CoA C-acyltransferase (palmitoyl-CoA), EC 2.3.1.16
   3-oxooctadecanoyl-CoA + CoA -> acetyl-CoA + palmitoyl-CoA  (peroxisome)
   Genes: YALI0E18568g
   Note: Reaction included due to orthology and bidirectional BLAST with S. cerevisiae gene, added by getModelFromHomology

191. citrate synthase, peroxisomal, EC 2.3.3.16
   acetyl-CoA + H2O + oxaloacetate -> CoA + H+ + citrate  (peroxisome)
   Genes: YALI0E00638g or YALI0E02684g
   Evidence: PMID 10587442
   Note: Reaction included due to bidirectional BLAST with S. cerevisiae gene, added by getModelFromHomology

192. malate synthase, EC 2.3.3.9
   acetyl-CoA + glyoxylate + H2O -> (S)-malate + CoA + H+  (peroxisome)
   Genes: YALI0D19140g or YALI0E15708g
   Evidence: PMID 11846793

193. malate dehydrogenase, peroxisomal, EC 1.1.1.37
   (S)-malate + NAD <-> H+ + NADH + oxaloacetate  (peroxisome)
   Genes: YALI0D16753g or YALI0E14190g
   Evidence: PMID 9175438
   Note: Reaction included due to bidirectional BLAST with S. cerevisiae gene, added by getModelFromHomology

194. aspartate transaminase, EC 2.6.1.1
   2-oxoglutarate + L-aspartate <-> L-glutamate + oxaloacetate  (peroxisome)
   Genes: YALI0B02178g or YALI0F29337g
   Evidence: PMID 9288922
   Note: Reaction included due to bidirectional BLAST with S. cerevisiae gene, added by getModelFromHomology

195. tyrosine transaminase, EC 2.6.1.1
   3-(4-hydroxyphenyl)pyruvate + L-glutamate -> 2-oxoglutarate + L-tyrosine  (peroxisome)
   Genes: YALI0B02178g or YALI0F29337g
   Note: Reaction included due to bidirectional BLAST with S. cerevisiae gene, added by getModelFromHomology

196. L-erythro-4-hydroxyglutamate:2-oxoglutarate aminotransferase, EC 2.6.1.1
   2-oxoglutarate + erythro-4-hydroxy-L-glutamic acid -> 4-hydroxy-2-oxoglutarate + L-glutamate  (peroxisome)
   Genes: YALI0B02178g or YALI0F29337g
   Note: Reaction included due to bidirectional BLAST with S. cerevisiae gene, added by getModelFromHomology

197. acyl-CoA oxidase (hexadecanoyl-CoA), EC 1.3.3.6
   oxygen + palmitoyl-CoA -> hexadec-2-enoyl-CoA + hydrogen peroxide  (peroxisome)
   Genes: YALI0D24750g

198. peroxisomal acyl-CoA thioesterase, EC 3.1.2.2
   H2O + palmitoyl-CoA -> CoA + H+ + palmitate  (peroxisome)
   Genes: YALI0F14729g
   Evidence: PMID 10092594
   Note: Reaction included due to orthology with S. cerevisiae gene, added by getModelFromHomology

199. acetyl-CoA C-acyltransferase (tetracosanoyl-CoA), EC 2.3.1.16
   3-oxohexacosanoyl-CoA + CoA -> acetyl-CoA + tetracosanoyl-CoA  (peroxisome)
   Genes: YALI0E18568g
   Note: Reaction included due to orthology and bidirectional BLAST with S. cerevisiae gene, added by getModelFromHomology

200. acyl-CoA oxidase (tetracosanoyl-CoA), EC 1.3.3.6
   oxygen + tetracosanoyl-CoA -> hydrogen peroxide + trans-tetracos-2-enoyl-CoA  (peroxisome)
   Genes: YALI0E32835g or YALI0E06567g or YALI0D24750g or YALI0C23859g or YALI0E27654g or YALI0F10857g
   Evidence: PMID 12697341
   Note: POX2, POX4, POX5

201. acetyl-CoA C-acyltransferase (myristoyl-CoA), EC 2.3.1.16
   3-oxopalmitoyl-CoA + CoA -> acetyl-CoA + myristoyl-CoA  (peroxisome)
   Genes: YALI0E18568g
   Note: Reaction included due to orthology and bidirectional BLAST with S. cerevisiae gene, added by getModelFromHomology

202. acyl-CoA oxidase (tetradecanoyl-CoA), EC 1.3.3.6
   myristoyl-CoA + oxygen -> hydrogen peroxide + trans-tetradec-2-enoyl-CoA  (peroxisome)
   Genes: YALI0D24750g